One subsystem of Gut microbiome atlas model msp_0139, a genome-scale metabolic model of Coprobacter fastidiosus (metagenomic species pangenome msp_0139): 3 reactions.
The model file names no subsystems; reactions are grouped by the subsystem or pathway that their identifiers have in BiGG, VMH, KEGG or MetaCyc, so a group may be only a fragment of its pathway.

1. L-Alanine racemase, EC 5.1.1.1
   L-Alanine <=> D-Alanine  (cytosol)

2. D-AlanineD-Alanine ligase (ADP-forming), EC 6.3.2.4
   ATP + 2 D-Alanine => ADP + Phosphate + H+ + Ala-Ala  (cytosol)

3. D-Alanine:poly(ribitol phosphate) ligase (AMP-forming), EC 6.1.1.13
   ATP + D-Alanine + (Ribitol phosphate)n <=> PPi + AMP + O-D-Alanyl-poly(ribitol phosphate)  (cytosol)

Subsystem: D-Alanine metabolism